Lactobacillus oryzae JCM 18671 (Tjmoutinho/Lactobacillus): Pantothenate and CoA biosynthesis
Organism: Secundilactobacillus oryzae JCM 18671
10 reactions and 11 genes.
The model file names no subsystems; reactions are grouped by the subsystem or pathway that their identifiers have in BiGG, VMH, KEGG or MetaCyc, so a group may be only a fragment of its pathway.

1. ATP:pantothenate 4'-phosphotransferase (rxn12510_c), EC 2.7.1.33
   ATP + PAN <-> ADP + H+ + 4-phosphopantothenate  (cytosol)
   Genes: (1291743_._4_._peg_._973 or 1291743_._4_._peg_._974) or (1291743_._4_._peg_._973 or 1291743_._4_._peg_._974)

2. (R)-4'-Phosphopantothenate:L-cysteine ligase (rxn09177_c), EC 6.3.2.5
   CTP + L-Cysteine + 4-phosphopantothenate -> PPi + CMP + 2 H+ + (R)-4'-Phosphopantothenoyl-L-cysteine  (cytosol)
   Genes: 1291743_._4_._peg_._270 or 1291743_._4_._peg_._271 or 1291743_._4_._peg_._272 or 1291743_._4_._peg_._273

3. ATP:pantothenate 4'-phosphotransferase (rxn03047_c), EC 2.7.1.33
   ATP + N-Pantothenoylcysteine <-> ADP + H+ + (R)-4'-Phosphopantothenoyl-L-cysteine  (cytosol)
   Genes: 1291743_._4_._peg_._973 or 1291743_._4_._peg_._974

4. N-[(R)-4'-Phosphopantothenoyl]-L-cysteine carboxy-lyase (rxn02341_c), EC 4.1.1.36
   H+ + (R)-4'-Phosphopantothenoyl-L-cysteine -> CO2 + Phosphopantetheine  (cytosol)
   Genes: (1291743_._4_._peg_._270 or 1291743_._4_._peg_._271 or 1291743_._4_._peg_._272 or 1291743_._4_._peg_._273) and (1291743_._4_._peg_._270 or 1291743_._4_._peg_._271 or 1291743_._4_._peg_._272 or 1291743_._4_._peg_._273)

5. ATP:pantetheine-4'-phosphate adenylyltransferase (rxn02175_c), EC 2.7.7.3
   ATP + Phosphopantetheine <-> PPi + Dephospho-CoA  (cytosol)
   Genes: 1291743_._4_._peg_._594

6. ATP:dephospho-CoA 3'-phosphotransferase (rxn00100_c), EC 2.7.1.24
   ATP + Dephospho-CoA -> ADP + CoA + H+  (cytosol)
   Genes: 1291743_._4_._peg_._379

7. ATP:pantothenate 4'-phosphotransferase (rxn02128_c), EC 2.7.1.33, 2.7.1.34
   ATP + Pantetheine <-> ADP + H+ + Phosphopantetheine  (cytosol)
   Genes: 1291743_._4_._peg_._973 or 1291743_._4_._peg_._974

8. (R)-4'-Phosphopantothenate:L-cysteine ligase (rxn12512_c), EC 6.3.2.5, 6.3.2.51
   ATP + L-Cysteine + 4-phosphopantothenate -> PPi + AMP + 2 H+ + (R)-4'-Phosphopantothenoyl-L-cysteine  (cytosol)
   Genes: 1291743_._4_._peg_._270 or 1291743_._4_._peg_._271 or 1291743_._4_._peg_._272 or 1291743_._4_._peg_._273

9. (R)-Pantoate:NADP+ 2-oxidoreductase (rxn01790_c), EC 1.1.1.169
   NADP + Pantoate <-> NADPH + H+ + 2-Dehydropantoate  (cytosol)
   Genes: (1291743_._4_._peg_._1918 or 1291743_._4_._peg_._1919 or 1291743_._4_._peg_._1920) or (1291743_._4_._peg_._1918 or 1291743_._4_._peg_._1919 or 1291743_._4_._peg_._1920)

10. CoA:apo-[acyl-carrier-protein] pantetheinephosphotransferase (rxn06023_c), EC 2.7.8.-, 2.7.8.7
   CoA + apo-ACP -> Adenosine 3-5-bisphosphate + ACP  (cytosol)